Pentose phosphate pathway in Latilactobacillus curvatus
Subsystem of Latilactobacillus_curvatus_ELA204093_testmultiplegenomes (TheMEMOLab/SalmonMicrobialGenomeAtlas_SMGA), a genome-scale metabolic model of Latilactobacillus curvatus. It holds 10 reactions and 9 genes.
The model file names no subsystems; reactions are grouped by the subsystem or pathway that their identifiers have in BiGG, VMH, KEGG or MetaCyc, so a group may be only a fragment of its pathway.

1. ATP D ribose 5 phosphotransferase (R_rxn00772), EC 2.7.1.15
   ATP + D-Ribose → ADP + H+ + Alpha-D-Ribose 5-phosphate  (cytosol)
   Genes: Latilactobacillus_curvatus_ELA204093__testmultiplegenomes.RAST.CDS.615

2. ATP D ribose 5 phosphate diphosphotransferase (R_rxn00770), EC 2.7.6.1
   ATP + Alpha-D-Ribose 5-phosphate ⇌ H+ + AMP + 5-Phospho-alpha-D-ribose 1-diphosphate  (cytosol)
   Genes: Latilactobacillus_curvatus_ELA204093__testmultiplegenomes.RAST.CDS.79

3. D ribose 5 phosphate aldose ketose isomerase (R_rxn00777), EC 5.3.1.6
   Alpha-D-Ribose 5-phosphate ⇌ D-Ribulose 5-phosphate  (cytosol)
   Genes: Latilactobacillus_curvatus_ELA204093__testmultiplegenomes.RAST.CDS.729

4. D Ribulose 5 phosphate 3 epimerase (R_rxn01116), EC 5.1.3.1
   D-Ribulose 5-phosphate ⇌ D-Xylulose 5-phosphate  (cytosol)
   Genes: Latilactobacillus_curvatus_ELA204093__testmultiplegenomes.RAST.CDS.1054

5. D Xylulose 5 phosphate D glyceraldehyde 3 phosphate lyase adding phosphate acetyl phosphate forming (R_rxn01187), EC 4.1.2.22, 4.1.2.9
   Phosphate + D-Xylulose 5-phosphate → H2O + Acetyl phosphate + Glyceraldehyde 3-phosphate  (cytosol)
   Genes: Latilactobacillus_curvatus_ELA204093__testmultiplegenomes.RAST.CDS.705

6. ATP D Gluconate 6 phosphotransferase (R_rxn01275), EC 2.7.1.12
   ATP + D-Gluconate → ADP + H+ + 6-Phospho-D-gluconate  (cytosol)
   Genes: Latilactobacillus_curvatus_ELA204093__testmultiplegenomes.RAST.CDS.710

7. 6 phospho D gluconate NADP plus 2 oxidoreductase decarboxylating (R_rxn01115), EC 1.1.1.351, 1.1.1.44
   Nicotinamide adenine dinucleotide phosphate + 6-Phospho-D-gluconate → CO2 + Nicotinamide adenine dinucleotide phosphate - reduced + D-Ribulose 5-phosphate  (cytosol)
   Genes: (Latilactobacillus_curvatus_ELA204093__testmultiplegenomes.RAST.CDS.1747 or Latilactobacillus_curvatus_ELA204093__testmultiplegenomes.RAST.CDS.709) or (Latilactobacillus_curvatus_ELA204093__testmultiplegenomes.RAST.CDS.1747 or Latilactobacillus_curvatus_ELA204093__testmultiplegenomes.RAST.CDS.709)

8. sedoheptulose 7 phosphate D glyceraldehyde 3 phosphate glyceronetransferase (R_rxn01333), EC 2.2.1.2
   D-Fructose 6-phosphate + D-Erythrose 4-phosphate → Glyceraldehyde 3-phosphate + Sedoheptulose 7-phosphate  (cytosol)
   Genes: unknown gene

9. 6 Phospho D glucono 1 5 lactone lactonohydrolase (R_rxn01476), EC 3.1.1.31
   H2O + 6-phospho-D-glucono-1,5-lactone → H+ + 6-Phospho-D-gluconate  (cytosol)
   Genes: Latilactobacillus_curvatus_ELA204093__testmultiplegenomes.RAST.CDS.854

10. R02750 (R_rxn01987), EC 2.7.1.15
   ADP + H+ + 2-Deoxy-D-ribose 5-phosphate ⇌ ATP + Deoxyribose  (cytosol)
   Genes: Latilactobacillus_curvatus_ELA204093__testmultiplegenomes.RAST.CDS.615

Genes: Latilactobacillus_curvatus_ELA204093__testmultiplegenomes.RAST.CDS.79, Latilactobacillus_curvatus_ELA204093__testmultiplegenomes.RAST.CDS.615, Latilactobacillus_curvatus_ELA204093__testmultiplegenomes.RAST.CDS.729, Latilactobacillus_curvatus_ELA204093__testmultiplegenomes.RAST.CDS.1747, Latilactobacillus_curvatus_ELA204093__testmultiplegenomes.RAST.CDS.709, Latilactobacillus_curvatus_ELA204093__testmultiplegenomes.RAST.CDS.1054, Latilactobacillus_curvatus_ELA204093__testmultiplegenomes.RAST.CDS.705, Latilactobacillus_curvatus_ELA204093__testmultiplegenomes.RAST.CDS.710, Latilactobacillus_curvatus_ELA204093__testmultiplegenomes.RAST.CDS.854